Naphthalene degradation in Bacillus cereus VDM006
Subsystem of AGORA2 Bacillus cereus VDM006, a genome-scale metabolic model of Bacillus cereus VDM006, version 2.01. It holds 5 reactions and 7 genes.

1. salicylate,NADH:oxygen oxidoreductase (HSNOOX), EC 1.14.13.1
   4-Hydroxymethylsalicylate + 2 H+ + NADH + O2 → 4-Hydroxymethylcatechol + CO2 + H2O + NAD+  (cytosol)
   Genes: KOW_RS11600

2. salicylate,NADH:oxygen oxidoreductase (MCREAOOX), EC 1.14.13.1
   2 H+ + m-Cresotic acid + NADH + O2 → 4-Methylcatechol + CO2 + H2O + NAD+  (cytosol)
   Genes: KOW_RS11600

3. Spore photoproduct lyase (EC 4.1.99.-) (NP2MSUCCS)
   2-Methylnaphthalene + Fumarate → Naphthyl-2-methyl-succinic acid  (cytosol)
   Genes: WP_016116281.1 or WP_016115449.1 or KOW_RS26930 or KOW_RS16220

4. Acetyl-CoA:acetoacetyl-CoA transferase, alpha subunit (EC 2.8.3.8) (SNCOAT), EC 2.8.3.-
   Naphthyl-2-methyl-succinic acid + Succinyl-CoA ⇌ Naphthyl-2-methyl-succinyl-CoA + Succinate  (cytosol)
   Genes: KOW_RS10765 and KOW_RS10770

5. salicylate,NADH:oxygen oxidoreductase (SNOOX), EC 1.14.13.1
   3-Methylsalicylate + 2 H+ + NADH + O2 → 3-Methylcatechol + CO2 + H2O + NAD+  (cytosol)
   Genes: KOW_RS11600

Genes: KOW_RS11600, WP_016116281.1, WP_016115449.1, KOW_RS26930, KOW_RS16220, KOW_RS10765, KOW_RS10770